One subsystem of AGORA2 Salmonella enterica subsp enterica serovar Enteritidis str 576709, a genome-scale metabolic model of Salmonella enterica subsp enterica serovar Enteritidis str 576709, version 2.01: 419 reactions (part 2 of 2).

reaction | equation | compartment | EC | gene rule | PMID
sn-Glycerol 3-phosphate transport via ABC system, periplasmatic | ATP [cytosol] + Glycerol 3-phosphate [periplasm] + H2O [cytosol] -> ADP [cytosol] + Glycerol 3-phosphate [cytosol] + H+ [cytosol] + phosphate [cytosol] | several | 3.6.3.20 | - | -
glycerol-3-phosphate transport in via proton symport irreversible, periplasmatic | Glycerol 3-phosphate [periplasm] + H+ [periplasm] -> Glycerol 3-phosphate [cytosol] + H+ [cytosol] | several | - | - | -
Gly-Cys diffusion extracellular to periplasm | Gly-Cys [extracellular space] <-> Gly-Cys [periplasm] | several | - | - | -
Gly-Cys ABC transporter, periplasmatic | ATP [cytosol] + Gly-Cys [periplasm] + H2O [cytosol] -> ADP [cytosol] + Gly-Cys [cytosol] + H+ [cytosol] + phosphate [cytosol] | several | - | - | -
Glycerol diffusion extracellular to periplasm | Glycerol [extracellular space] <-> Glycerol [periplasm] | several | - | - | -
Glycerol Transport via Channel, periplasmatic | Glycerol [cytosol] <-> Glycerol [periplasm] | several | - | - | -
Glycyl-L-glutamine diffusion extracellular to periplasm | Glycyl-L-glutamine [extracellular space] <-> Glycyl-L-glutamine [periplasm] | several | - | - | -
Glycyl-L-glutamine transport via ABC system, periplasmatic | ATP [cytosol] + Glycyl-L-glutamine [periplasm] + H2O [cytosol] -> ADP [cytosol] + Glycyl-L-glutamine [cytosol] + H+ [cytosol] + phosphate [cytosol] | several | - | - | -
Glycyl-L-glutamate diffusion extracellular to periplasm | Glycyl-L-glutamate [extracellular space] <-> Glycyl-L-glutamate [periplasm] | several | - | - | -
Glycyl-L-glutamate transport via ABC system, periplasmatic | ATP [cytosol] + Glycyl-L-glutamate [periplasm] + H2O [cytosol] -> ADP [cytosol] + Glycyl-L-glutamate [cytosol] + H+ [cytosol] + phosphate [cytosol] | several | - | - | -
Glycylleucine diffusion extracellular to periplasm | Glycylleucine [extracellular space] <-> Glycylleucine [periplasm] | several | - | - | -
Transport of Glycylleucine by the Apical Pept1 Amino Acid Transporters, periplasmatic | Glycylleucine [periplasm] + H+ [periplasm] -> Glycylleucine [cytosol] + H+ [cytosol] | several | - | - | -
Glycyl-L-methionine diffusion extracellular to periplasm | Glycyl-L-methionine [extracellular space] <-> Glycyl-L-methionine [periplasm] | several | - | - | -
Glycyl-L-methionine transport via ABC system, periplasmatic | ATP [cytosol] + Glycyl-L-methionine [periplasm] + H2O [cytosol] -> ADP [cytosol] + Glycyl-L-methionine [cytosol] + H+ [cytosol] + phosphate [cytosol] | several | - | - | -
Glycylphenylalanine diffusion extracellular to periplasm | Glycylphenylalanine [extracellular space] <-> Glycylphenylalanine [periplasm] | several | - | - | -
Glycyl-L-phenylalanine transport via ABC system, periplasmatic | ATP [cytosol] + Glycylphenylalanine [periplasm] + H2O [cytosol] -> ADP [cytosol] + Glycylphenylalanine [cytosol] + H+ [cytosol] + phosphate [cytosol] | several | - | - | -
Glycylproline diffusion extracellular to periplasm | Glycylproline [extracellular space] <-> Glycylproline [periplasm] | several | - | - | -
Glycyl-L-proline transport via ABC system, periplasmatic | ATP [cytosol] + Glycylproline [periplasm] + H2O [cytosol] -> ADP [cytosol] + Glycylproline [cytosol] + H+ [cytosol] + phosphate [cytosol] | several | - | - | -
Glycyl-L-tyrosine diffusion extracellular to periplasm | Glycyl-L-tyrosine [extracellular space] <-> Glycyl-L-tyrosine [periplasm] | several | - | - | -
Glycyl-L-tyrosine transport via ABC system, periplasmatic | ATP [cytosol] + Glycyl-L-tyrosine [periplasm] + H2O [cytosol] -> ADP [cytosol] + Glycyl-L-tyrosine [cytosol] + H+ [cytosol] + phosphate [cytosol] | several | - | - | -
Glycine diffusion extracellular to periplasm | Glycine [extracellular space] <-> Glycine [periplasm] | several | - | - | -
Glycine Reversible Transport via Proton Symport, periplasmatic | Glycine [periplasm] + H+ [periplasm] <-> Glycine [cytosol] + H+ [cytosol] | several | - | - | -
Water diffusion extracellular to periplasm | H2O [extracellular space] <-> H2O [periplasm] | several | - | - | -
H2O Transport via Diffusion, periplasmatic | H2O [periplasm] <-> H2O [cytosol] | several | - | - | -
Hydrogen sulfide diffusion extracellular to periplasm | Hydrogen sulfide [extracellular space] <-> Hydrogen sulfide [periplasm] | several | - | - | -
h2s transport (diffusion), periplasmatic | Hydrogen sulfide [periplasm] <-> Hydrogen sulfide [cytosol] | several | - | - | -
Hexadecanoate (n-C16:0) diffusion extracellular to periplasm | Hexadecanoate (n-C16:0) [extracellular space] <-> Hexadecanoate (n-C16:0) [periplasm] | several | - | - | -
Hexadecanoate transport via proton symport, periplasmatic | H+ [periplasm] + Hexadecanoate (n-C16:0) [periplasm] -> H+ [cytosol] + Hexadecanoate (n-C16:0) [cytosol] | several | - | - | -
Mercury (Hg+2) ABC transporter, periplasmatic | ATP [cytosol] + H2O [cytosol] + Hg2+ [cytosol] -> ADP [cytosol] + H+ [cytosol] + Hg2+ [periplasm] + phosphate [cytosol] | several | - | - | -
Hg2+ diffusion extracellular to periplasm | Hg2+ [extracellular space] <-> Hg2+ [periplasm] | several | - | - | -
L-histidine diffusion extracellular to periplasm | L-histidine [extracellular space] <-> L-histidine [periplasm] | several | - | - | -
Transport of L-Histidine by Y+ Transporter, periplasmatic | L-histidine [cytosol] <-> L-histidine [periplasm] | several | - | - | -
L-histidine transport via ABC system, periplasmatic | ATP [cytosol] + H2O [cytosol] + L-histidine [periplasm] -> ADP [cytosol] + H+ [cytosol] + L-histidine [cytosol] + phosphate [cytosol] | several | 3.6.3.21 | - | -
L histidine transport in via proton symport, periplasmatic | H+ [periplasm] + L-histidine [periplasm] -> H+ [cytosol] + L-histidine [cytosol] | several | - | - | -
Hypoxanthine diffusion extracellular to periplasm | Hypoxanthine [extracellular space] <-> Hypoxanthine [periplasm] | several | - | - | -
Hypoxanthine Transport, periplasmatic | Hypoxanthine [periplasm] <-> Hypoxanthine [cytosol] | several | - | - | -
proton diffusion extracellular to periplasm | H+ [extracellular space] <-> H+ [periplasm] | several | - | - | -
L-Idonate diffusion extracellular to periplasm | L-Idonate [extracellular space] <-> L-Idonate [periplasm] | several | - | - | -
L-idonate transport via proton symport, reversible, periplasmatic | H+ [periplasm] + L-Idonate [periplasm] <-> H+ [cytosol] + L-Idonate [cytosol] | several | 3.6.3 | - | -
L-isoleucine diffusion extracellular to periplasm | L-isoleucine [extracellular space] <-> L-isoleucine [periplasm] | several | - | - | -
L-isoleucine transport via ABC system, periplasmatic | ATP [cytosol] + H2O [cytosol] + L-isoleucine [periplasm] -> ADP [cytosol] + H+ [cytosol] + L-isoleucine [cytosol] + phosphate [cytosol] | several | - | - | -
L-isoleucine reversible transport via proton symport, periplasmatic | H+ [periplasm] + L-isoleucine [periplasm] <-> H+ [cytosol] + L-isoleucine [cytosol] | several | - | - | -
Isoniazid diffusion extracellular to periplasm | Isoniazid [extracellular space] <-> Isoniazid [periplasm] | several | - | - | -
Isoniazid permease, periplasmatic | Isoniazid [periplasm] <-> Isoniazid [cytosol] | several | - | - | -
potassium diffusion extracellular to periplasm | potassium [extracellular space] <-> potassium [periplasm] | several | - | - | -
potassium transport via uniport reversible (facilitated diffusion), periplasmatic | potassium [periplasm] <-> potassium [cytosol] | several | - | - | -
potassium proton antiporter irreversible, periplasmatic | H+ [periplasm] + potassium [cytosol] -> H+ [cytosol] + potassium [periplasm] | several | - | - | -
D-lactate diffusion extracellular to periplasm | D-lactate [extracellular space] <-> D-lactate [periplasm] | several | - | - | -
D-Lactate Transport via Proton Symport, periplasmatic | H+ [periplasm] + D-lactate [periplasm] <-> H+ [cytosol] + D-lactate [cytosol] | several | - | - | -
L-lactate diffusion extracellular to periplasm | L-lactate [extracellular space] <-> L-lactate [periplasm] | several | - | - | -
L-Lactate Reversible Transport via Proton Symport, periplasmatic | H+ [periplasm] + L-lactate [periplasm] <-> H+ [cytosol] + L-lactate [cytosol] | several | - | - | -
L-leucine diffusion extracellular to periplasm | L-leucine [extracellular space] <-> L-leucine [periplasm] | several | - | - | -
L-leucine transport via ABC system, periplasmatic | ATP [cytosol] + H2O [cytosol] + L-leucine [periplasm] -> ADP [cytosol] + H+ [cytosol] + L-leucine [cytosol] + phosphate [cytosol] | several | - | - | -
L-leucine reversible transport via proton symport, periplasmatic | H+ [periplasm] + L-leucine [periplasm] <-> H+ [cytosol] + L-leucine [cytosol] | several | - | - | -
Glycodeoxycholic Acid diffusion extracellular to periplasm | Glycodeoxycholic Acid [extracellular space] <-> Glycodeoxycholic Acid [periplasm] | several | - | - | -
Maltohexaose diffusion extracellular to periplasm | Maltohexaose [extracellular space] <-> Maltohexaose [periplasm] | several | - | - | -
maltohexaose transport via ABC system, periplasmatic | ATP [cytosol] + H2O [cytosol] + Maltohexaose [periplasm] -> ADP [cytosol] + H+ [cytosol] + Maltohexaose [cytosol] + phosphate [cytosol] | several | - | - | -
maltotriose diffusion extracellular to periplasm | maltotriose [extracellular space] <-> maltotriose [periplasm] | several | - | - | -
Maltotriose transport via ABC system, periplasmatic | ATP [cytosol] + H2O [cytosol] + maltotriose [periplasm] -> ADP [cytosol] + H+ [cytosol] + maltotriose [cytosol] + phosphate [cytosol] | several | 3.6.3 | - | -
Maltose diffusion extracellular to periplasm | Maltose [extracellular space] <-> Maltose [periplasm] | several | - | - | -
maltose transport via ABC system, periplasmatic | ATP [cytosol] + H2O [cytosol] + Maltose [periplasm] -> ADP [cytosol] + H+ [cytosol] + Maltose [cytosol] + phosphate [cytosol] | several | 3.6.3.19 | - | -
maltose transport via PEP:Pyr PTS, periplasmatic | Maltose [periplasm] + Phosphoenolpyruvate [cytosol] -> Maltose 6-phosphate [cytosol] + Pyruvate [cytosol] | several | - | - | -
(S)-malate(2-) diffusion extracellular to periplasm | L-malate [extracellular space] <-> L-malate [periplasm] | several | - | - | -
na1[c]/malate symporter, periplasmatic | L-malate [periplasm] + Sodium [periplasm] <-> L-malate [cytosol] + Sodium [cytosol] | several | - | - | -
L-malate reversible transport via proton symport, periplasmatic | H+ [periplasm] + L-malate [periplasm] <-> H+ [cytosol] + L-malate [cytosol] | several | - | - | -
Malate transport via proton symport (2 H), periplasmatic | 2 H+ [periplasm] + L-malate [periplasm] -> 2 H+ [cytosol] + L-malate [cytosol] | several | - | - | -
D-Mannose 6-phosphate diffusion extracellular to periplasm | D-Mannose 6-phosphate [extracellular space] <-> D-Mannose 6-phosphate [periplasm] | several | - | - | -
Mannose-6-phosphate transport via phosphate antiport, periplasmatic | D-Mannose 6-phosphate [periplasm] + 2 phosphate [cytosol] -> D-Mannose 6-phosphate [cytosol] + 2 phosphate [periplasm] | several | - | - | -
mannotriose (beta-1,4) diffusion extracellular to periplasm | mannotriose (beta-1,4) [extracellular space] <-> mannotriose (beta-1,4) [periplasm] | several | - | - | -
mannotriose transport via ABC transporter, periplasmatic | ATP [cytosol] + H2O [cytosol] + mannotriose (beta-1,4) [periplasm] -> ADP [cytosol] + H+ [cytosol] + mannotriose (beta-1,4) [cytosol] + phosphate [cytosol] | several | - | - | -
D-Mannose diffusion extracellular to periplasm | D-Mannose [extracellular space] <-> D-Mannose [periplasm] | several | - | - | -
mannose transport via ABC transporter, periplasmatic | ATP [cytosol] + H2O [cytosol] + D-Mannose [periplasm] -> ADP [cytosol] + H+ [cytosol] + D-Mannose [cytosol] + phosphate [cytosol] | several | - | - | -
D-mannose transport via PEP:Pyr PTS, periplasmatic | D-Mannose [periplasm] + Phosphoenolpyruvate [cytosol] -> D-Mannose 6-phosphate [cytosol] + Pyruvate [cytosol] | several | - | - | -
Melibiose diffusion extracellular to periplasm | Melibiose [extracellular space] <-> Melibiose [periplasm] | several | - | - | -
melibiose transport via ABC system (import), periplasmatic | ATP [cytosol] + H2O [cytosol] + Melibiose [periplasm] -> ADP [cytosol] + H+ [cytosol] + Melibiose [cytosol] + phosphate [cytosol] | several | - | - | -
Melibiose transport in via symport, reversible, periplasmatic | H+ [periplasm] + Melibiose [periplasm] <-> H+ [cytosol] + Melibiose [cytosol] | several | - | - | -
methanol diffusion extracellular to periplasm | methanol [extracellular space] <-> methanol [periplasm] | several | - | - | -
Methanol Diffusion, periplasmatic | methanol [periplasm] <-> methanol [cytosol] | several | - | - | -
L-methionyl-L-alanine diffusion extracellular to periplasm | L-methionyl-L-alanine [extracellular space] <-> L-methionyl-L-alanine [periplasm] | several | - | - | -
L-methionyl-L-alanine transport via ABC system, periplasmatic | ATP [cytosol] + H2O [cytosol] + L-methionyl-L-alanine [periplasm] -> ADP [cytosol] + H+ [cytosol] + L-methionyl-L-alanine [cytosol] + phosphate [cytosol] | several | - | - | -
L-methionine-R-sulfoxide diffusion extracellular to periplasm | L-methionine-R-sulfoxide [extracellular space] <-> L-methionine-R-sulfoxide [periplasm] | several | - | - | -
L-methionine R-oxide transport via ABC system, periplasmatic | ATP [cytosol] + H2O [cytosol] + L-methionine-R-sulfoxide [periplasm] -> ADP [cytosol] + H+ [cytosol] + L-methionine-R-sulfoxide [cytosol] + phosphate [cytosol] | several | - | - | -
L-Methionine Sulfoxide diffusion extracellular to periplasm | L-Methionine Sulfoxide [extracellular space] <-> L-Methionine Sulfoxide [periplasm] | several | - | - | -
L-methionine S-oxide transport via ABC system, periplasmatic | ATP [cytosol] + H2O [cytosol] + L-Methionine Sulfoxide [periplasm] -> ADP [cytosol] + H+ [cytosol] + L-Methionine Sulfoxide [cytosol] + phosphate [cytosol] | several | - | - | -
D-Methionine diffusion extracellular to periplasm | D-Methionine [extracellular space] <-> D-Methionine [periplasm] | several | - | - | -
D-methionine transport via ABC system, periplasmatic | ATP [cytosol] + H2O [cytosol] + D-Methionine [periplasm] -> ADP [cytosol] + H+ [cytosol] + D-Methionine [cytosol] + phosphate [cytosol] | several | - | - | -
L-methionine diffusion extracellular to periplasm | L-methionine [extracellular space] <-> L-methionine [periplasm] | several | - | - | -
L-methionine transport via ABC system, periplasmatic | ATP [cytosol] + H2O [cytosol] + L-methionine [periplasm] -> ADP [cytosol] + H+ [cytosol] + L-methionine [cytosol] + phosphate [cytosol] | several | - | - | -
magnesium diffusion extracellular to periplasm | magnesium [extracellular space] <-> magnesium [periplasm] | several | - | - | -
magnesium transport via ABC system, periplasmatic | ATP [cytosol] + H2O [cytosol] + magnesium [periplasm] -> ADP [cytosol] + H+ [cytosol] + magnesium [cytosol] + phosphate [cytosol] | several | - | - | -
magnesium transport in/out via permease (no H+), periplasmatic | magnesium [cytosol] <-> magnesium [periplasm] | several | - | - | -
Menaquinone Secretion/ Uptake (Menaquinone 8), periplasmatic | Menaquinone 8 [cytosol] <-> Menaquinone 8 [periplasm] | several | - | - | -
Menaquinone 8 diffusion extracellular to periplasm | Menaquinone 8 [extracellular space] <-> Menaquinone 8 [periplasm] | several | - | - | -
Mn2+ diffusion extracellular to periplasm | Mn2+ [extracellular space] <-> Mn2+ [periplasm] | several | - | - | -
manganese transport via ABC system, periplasmatic | ATP [cytosol] + H2O [cytosol] + Mn2+ [periplasm] -> ADP [cytosol] + H+ [cytosol] + Mn2+ [cytosol] + phosphate [cytosol] | several | - | - | -
manganese transport in via proton symport, periplasmatic | H+ [periplasm] + Mn2+ [periplasm] -> H+ [cytosol] + Mn2+ [cytosol] | several | - | - | -
D-Mannitol diffusion extracellular to periplasm | D-Mannitol [extracellular space] <-> D-Mannitol [periplasm] | several | - | - | -
mannitol transport via PEP:Pyr PTS, periplasmatic | D-Mannitol [periplasm] + Phosphoenolpyruvate [cytosol] -> D-Mannitol 1-phosphate [cytosol] + Pyruvate [cytosol] | several | - | - | -
Sodium diffusion extracellular to periplasm | Sodium [extracellular space] <-> Sodium [periplasm] | several | - | - | -
sodium transport out via proton antiport, periplasmatic | H+ [periplasm] + Sodium [cytosol] -> H+ [cytosol] + Sodium [periplasm] | several | - | - | -
Nitrosochloramphenicol diffusion extracellular to periplasm | Nitrosochloramphenicol [extracellular space] <-> Nitrosochloramphenicol [periplasm] | several | - | - | -
Transport of Ammonium ion, periplasmatic | Ammonium [periplasm] <-> Ammonium [cytosol] | several | - | - | -
Ammonium diffusion extracellular to periplasm | Ammonium [extracellular space] <-> Ammonium [periplasm] | several | - | - | -
nickel diffusion extracellular to periplasm | nickel [extracellular space] <-> nickel [periplasm] | several | - | - | -
nickel transport via ABC system, periplasmatic | ATP [cytosol] + H2O [cytosol] + nickel [periplasm] -> ADP [cytosol] + H+ [cytosol] + nickel [cytosol] + phosphate [cytosol] | several | - | - | -
NMN diffusion extracellular to periplasm | NMN [extracellular space] <-> NMN [periplasm] | several | - | - | -
NMN permease, periplasmatic | NMN [periplasm] -> NMN [cytosol] | several | - | - | -
Nitrite diffusion extracellular to periplasm | Nitrite [extracellular space] <-> Nitrite [periplasm] | several | - | - | -
nitrite transport in via proton symport, irreversible, periplasmatic | H+ [periplasm] + Nitrite [periplasm] -> H+ [cytosol] + Nitrite [cytosol] | several | - | - | -
nitrate transport in via nitrite antiport, periplasmatic | Nitrite [cytosol] + Nitrate [periplasm] -> Nitrite [periplasm] + Nitrate [cytosol] | several | - | - | -
Nitrate diffusion extracellular to periplasm | Nitrate [extracellular space] <-> Nitrate [periplasm] | several | - | - | -
nitrate transport in via proton symport, periplasmatic | H+ [periplasm] + Nitrate [periplasm] -> H+ [cytosol] + Nitrate [cytosol] | several | - | - | -
Nitrazepam, Benzalin, Neozepam diffusion extracellular to periplasm | Nitrazepam, Benzalin, Neozepam [extracellular space] <-> Nitrazepam, Benzalin, Neozepam [periplasm] | several | - | - | -
O2 transport in via diffusion, periplasmatic | O2 [periplasm] -> O2 [cytosol] | several | - | - | -
O2 diffusion extracellular to periplasm | O2 [extracellular space] <-> O2 [periplasm] | several | - | - | -
Oxaloacetate diffusion extracellular to periplasm | Oxaloacetate [extracellular space] <-> Oxaloacetate [periplasm] | several | 5.3.2.2 | - | -
Oxaloacetate transport in via proton symport reversible, periplasmatic | H+ [periplasm] + Oxaloacetate [periplasm] <-> H+ [cytosol] + Oxaloacetate [cytosol] | several | - | - | -
octadecanoate (n-C18:0) diffusion extracellular to periplasm | octadecanoate (n-C18:0) [extracellular space] <-> octadecanoate (n-C18:0) [periplasm] | several | - | - | -
Octadecanoate transport via proton symport, periplasmatic | H+ [periplasm] + octadecanoate (n-C18:0) [periplasm] -> H+ [cytosol] + octadecanoate (n-C18:0) [cytosol] | several | - | - | -
Oxalate secretion by diffusion, periplasmatic | oxalate(2-) [cytosol] -> oxalate(2-) [periplasm] | several | - | - | -
oxalate(2-) diffusion extracellular to periplasm | oxalate(2-) [extracellular space] <-> oxalate(2-) [periplasm] | several | - | - | -
Lead diffusion extracellular to periplasm | Lead [extracellular space] <-> Lead [periplasm] | several | - | - | -
Lead (Pb+2) ABC transporter, periplasmatic | ATP [cytosol] + H2O [cytosol] + Lead [cytosol] -> ADP [cytosol] + H+ [cytosol] + Lead [periplasm] + phosphate [cytosol] | several | - | - | -
p-Cresol diffusion extracellular to periplasm | p-Cresol [extracellular space] <-> p-Cresol [periplasm] | several | - | - | -
p-cresol transport via proton symport, periplasmatic | H+ [periplasm] + p-Cresol [periplasm] <-> H+ [cytosol] + p-Cresol [cytosol] | several | - | - | -
Protoheme diffusion extracellular to periplasm | Protoheme [extracellular space] <-> Protoheme [periplasm] | several | - | - | -
Heme transport via ABC system, periplasmatic | ATP [cytosol] + H2O [cytosol] + Protoheme [periplasm] -> ADP [cytosol] + H+ [cytosol] + Protoheme [cytosol] + phosphate [cytosol] | several | - | - | -
L-phenylalanine diffusion extracellular to periplasm | L-phenylalanine [extracellular space] <-> L-phenylalanine [periplasm] | several | - | - | -
L-phenylalanine transport via proton symport, periplasmatic | H+ [periplasm] + L-phenylalanine [periplasm] -> H+ [cytosol] + L-phenylalanine [cytosol] | several | - | - | -
Transport of L-Phenylalanine  via Diffusion, periplasmatic | L-phenylalanine [periplasm] <-> L-phenylalanine [cytosol] | several | - | - | -
Pimelate diffusion extracellular to periplasm | Pimelate [extracellular space] <-> Pimelate [periplasm] | several | - | - | -
pimelate transport via diffusion, reversible, periplasmatic | Pimelate [periplasm] <-> Pimelate [cytosol] | several | - | - | -
phosphate transport via ABC system, periplasmatic | ATP [cytosol] + H2O [cytosol] + phosphate [periplasm] -> ADP [cytosol] + H+ [cytosol] + 2 phosphate [cytosol] | several | - | - | -
PIt6b irreversible, periplasmatic | H+ [periplasm] + phosphate [periplasm] -> H+ [cytosol] + phosphate [cytosol] | several | - | - | -
PIt7ir, periplasmatic | 3 Sodium [periplasm] + phosphate [periplasm] -> 3 Sodium [cytosol] + phosphate [cytosol] | several | - | - | -
hydrogenphosphate diffusion extracellular to periplasm | phosphate [extracellular space] <-> phosphate [periplasm] | several | - | - | -
(R)-Pantothenate diffusion extracellular to periplasm | (R)-Pantothenate [extracellular space] <-> (R)-Pantothenate [periplasm] | several | - | - | -
Pantothenate sodium symporter, periplasmatic | Sodium [periplasm] + (R)-Pantothenate [periplasm] -> Sodium [cytosol] + (R)-Pantothenate [cytosol] | several | - | - | -
Propionate transport via proton symport reversible, periplasmatic | H+ [cytosol] + Propionate [cytosol] <-> H+ [periplasm] + Propionate [periplasm] | several | - | - | -
propionate diffusion extracellular to periplasm | Propionate [extracellular space] <-> Propionate [periplasm] | several | - | - | -
Diphosphate exporter, periplasmatic | Diphosphate [cytosol] -> Diphosphate [periplasm] | several | - | - | -
Diphosphate diffusion extracellular to periplasm | Diphosphate [extracellular space] <-> Diphosphate [periplasm] | several | - | - | -
Phenylpropanoate diffusion extracellular to periplasm | Phenylpropanoate [extracellular space] <-> Phenylpropanoate [periplasm] | several | - | - | -
3-phenylpropionate transport via proton symport, reversible, periplasmatic | H+ [periplasm] + Phenylpropanoate [periplasm] <-> H+ [cytosol] + Phenylpropanoate [cytosol] | several | - | - | -
L-proline diffusion extracellular to periplasm | L-proline [extracellular space] <-> L-proline [periplasm] | several | - | - | -
Transport of Proline via Pat4, periplasmatic | L-proline [periplasm] <-> L-proline [cytosol] | several | - | - | -
L-proline transport via ABC system, periplasmatic | ATP [cytosol] + H2O [cytosol] + L-proline [periplasm] -> ADP [cytosol] + H+ [cytosol] + phosphate [cytosol] + L-proline [cytosol] | several | - | - | -
L proline transport in via proton symport, periplasmatic | H+ [periplasm] + L-proline [periplasm] -> H+ [cytosol] + L-proline [cytosol] | several | - | - | -
Na+/Proline-L Symporter, periplasmatic | Sodium [periplasm] + L-proline [periplasm] -> Sodium [cytosol] + L-proline [cytosol] | several | - | - | -
Putrescine diffusion extracellular to periplasm | Putrescine [extracellular space] <-> Putrescine [periplasm] | several | - | - | -
Putrescine-ABC transport, periplasmatic | ATP [cytosol] + H2O [cytosol] + Putrescine [periplasm] -> ADP [cytosol] + H+ [cytosol] + phosphate [cytosol] + Putrescine [cytosol] | several | 3.6.3.31 | - | -
putrescine transport in via proton symport, periplasmatic | H+ [periplasm] + Putrescine [periplasm] -> H+ [cytosol] + Putrescine [cytosol] | several | - | - | -
pyruvate diffusion extracellular to periplasm | Pyruvate [extracellular space] <-> Pyruvate [periplasm] | several | - | - | -
D-ribose diffusion extracellular to periplasm | D-ribose [extracellular space] <-> D-ribose [periplasm] | several | - | - | -
D-ribose transport via ABC system, periplasmatic | ATP [cytosol] + H2O [cytosol] + D-ribose [periplasm] -> ADP [cytosol] + H+ [cytosol] + phosphate [cytosol] + D-ribose [cytosol] | several | 3.6.3.17 | - | -
D-ribose transport out via ABC system, periplasmatic | ATP [cytosol] + H2O [cytosol] + D-ribose [cytosol] -> ADP [cytosol] + H+ [cytosol] + phosphate [cytosol] + D-ribose [periplasm] | several | - | - | -
L-Rhamnose diffusion extracellular to periplasm | L-Rhamnose [extracellular space] <-> L-Rhamnose [periplasm] | several | - | - | -
L-rhamnose transport via proton symport, periplasmatic | H+ [periplasm] + L-Rhamnose [periplasm] <-> H+ [cytosol] + L-Rhamnose [cytosol] | several | - | - | -
Salicin diffusion extracellular to periplasm | Salicin [extracellular space] <-> Salicin [periplasm] | several | - | - | -
salicin transport via PEP:Pyr PTS, periplasmatic | Phosphoenolpyruvate [cytosol] + Salicin [periplasm] -> Pyruvate [cytosol] + Salicin 6-phosphate [cytosol] | several | - | - | -
D-glucitol diffusion extracellular to periplasm | D-glucitol [extracellular space] <-> D-glucitol [periplasm] | several | - | - | -
D sorbitol transport via PEPPyr PTS, periplasmatic | Phosphoenolpyruvate [cytosol] + D-glucitol [periplasm] -> Pyruvate [cytosol] + D-Sorbitol 6-phosphate [cytosol] | several | - | - | -
D sorbitol transport in via proton symport, periplasmatic | H+ [periplasm] + D-glucitol [periplasm] <-> H+ [cytosol] + D-glucitol [cytosol] | several | - | - | -
selenite diffusion extracellular to periplasm | selenite [extracellular space] <-> selenite [periplasm] | several | - | - | -
selenate diffusion extracellular to periplasm | selenate [extracellular space] <-> selenate [periplasm] | several | - | - | -
D-serine diffusion extracellular to periplasm | D-serine [extracellular space] <-> D-serine [periplasm] | several | - | - | -
d_Serine transport via proton symport, periplasmatic | H+ [periplasm] + D-serine [periplasm] <-> H+ [cytosol] + D-serine [cytosol] | several | - | - | -
L-serine diffusion extracellular to periplasm | L-serine [extracellular space] <-> L-serine [periplasm] | several | - | - | -
Major Facilitator (Mfs) Tcdb:2.A.18.8.1, periplasmatic | H+ [periplasm] + L-serine [periplasm] -> H+ [cytosol] + L-serine [cytosol] | several | - | - | -
Major Facilitator (Mfs) Tcdb:2.A.1.44.1, periplasmatic | L-serine [periplasm] <-> L-serine [cytosol] | several | - | - | -
Siroheme diffusion extracellular to periplasm | Siroheme [extracellular space] <-> Siroheme [periplasm] | several | - | - | -
Siroheme transport via ABC system, periplasmatic | ATP [cytosol] + H2O [cytosol] + Siroheme [periplasm] -> ADP [cytosol] + H+ [cytosol] + phosphate [cytosol] + Siroheme [cytosol] | several | - | - | -
sulfate diffusion extracellular to periplasm | sulfate [extracellular space] <-> sulfate [periplasm] | several | - | - | -
sulfate transport via ABC system, periplasmatic | ATP [cytosol] + H2O [cytosol] + sulfate [periplasm] -> ADP [cytosol] + H+ [cytosol] + phosphate [cytosol] + sulfate [cytosol] | several | 3.6.3.25 | - | -
Spermidine diffusion extracellular to periplasm | Spermidine [extracellular space] <-> Spermidine [periplasm] | several | - | - | -
spermidine transport via ABC system, periplasmatic | ATP [cytosol] + H2O [cytosol] + Spermidine [periplasm] -> ADP [cytosol] + H+ [cytosol] + phosphate [cytosol] + Spermidine [cytosol] | several | 3.6.3.31 | - | -
Sucrose diffusion extracellular to periplasm | Sucrose [extracellular space] <-> Sucrose [periplasm] | several | - | - | -
sucrose transport via PEP:Pyr PTS, periplasmatic | Phosphoenolpyruvate [cytosol] + Sucrose [periplasm] -> Pyruvate [cytosol] + Sucrose 6-phosphate [cytosol] | several | - | - | -
Taurine diffusion extracellular to periplasm | Taurine [extracellular space] <-> Taurine [periplasm] | several | - | - | -
Taurocholate diffusion extracellular to periplasm | taurocholate [extracellular space] <-> taurocholate [periplasm] | several | - | - | -
taurochenodeoxycholate diffusion extracellular to periplasm | taurochenodeoxycholate [extracellular space] <-> taurochenodeoxycholate [periplasm] | several | - | - | -
Taurodeoxycholic acid diffusion extracellular to periplasm | Taurodeoxycholic acid [extracellular space] <-> Taurodeoxycholic acid [periplasm] | several | - | - | -
Thiamin diffusion extracellular to periplasm | Thiamin [extracellular space] <-> Thiamin [periplasm] | several | - | - | -
thiamine transport via ABC system, periplasmatic | ATP [cytosol] + H2O [cytosol] + Thiamin [periplasm] -> ADP [cytosol] + H+ [cytosol] + phosphate [cytosol] + Thiamin [cytosol] | several | - | - | -
L-threonine diffusion extracellular to periplasm | L-threonine [extracellular space] <-> L-threonine [periplasm] | several | - | - | -
L-threonine reversible transport via proton symport, periplasmatic | H+ [periplasm] + L-threonine [periplasm] <-> H+ [cytosol] + L-threonine [cytosol] | several | - | - | -
Trimethylamine N-oxide diffusion extracellular to periplasm | Trimethylamine N-oxide [extracellular space] <-> Trimethylamine N-oxide [periplasm] | several | - | - | -
trimethylamine diffusion extracellular to periplasm | trimethylamine [extracellular space] <-> trimethylamine [periplasm] | several | - | - | -
Trehalose diffusion extracellular to periplasm | Trehalose [extracellular space] <-> Trehalose [periplasm] | several | - | - | -
trehalose transport via PEP:Pyr PTS, periplasmatic | Phosphoenolpyruvate [cytosol] + Trehalose [periplasm] -> Pyruvate [cytosol] + alpha,alpha-Trehalose 6-phosphate [cytosol] | several | 2.7.1.69 | - | -
L-tryptophan diffusion extracellular to periplasm | L-tryptophan [extracellular space] <-> L-tryptophan [periplasm] | several | - | - | -
L-tryptophan reversible transport via proton symport, periplasmatic | H+ [periplasm] + L-tryptophan [periplasm] <-> H+ [cytosol] + L-tryptophan [cytosol] | several | - | - | -
thiosulfate(2-) diffusion extracellular to periplasm | thiosulfate(2-) [extracellular space] <-> thiosulfate(2-) [periplasm] | several | - | - | -
thiosulfate transport via ABC system, periplasmatic | ATP [cytosol] + H2O [cytosol] + thiosulfate(2-) [periplasm] -> ADP [cytosol] + H+ [cytosol] + phosphate [cytosol] + thiosulfate(2-) [cytosol] | several | 3.6.3.25 | - | -
tetradecanoate (n-C14:0) diffusion extracellular to periplasm | tetradecanoate (n-C14:0) [extracellular space] <-> tetradecanoate (n-C14:0) [periplasm] | several | - | - | -
Tetradecanoate transport via proton symport, periplasmatic | H+ [periplasm] + tetradecanoate (n-C14:0) [periplasm] -> H+ [cytosol] + tetradecanoate (n-C14:0) [cytosol] | several | - | - | -
L-tyrosine diffusion extracellular to periplasm | L-tyrosine [extracellular space] <-> L-tyrosine [periplasm] | several | - | - | -
L-tyrosine reversible transport via proton symport, periplasmatic | H+ [periplasm] + L-tyrosine [periplasm] <-> H+ [cytosol] + L-tyrosine [cytosol] | several | - | - | -
uracil diffusion extracellular to periplasm | uracil [extracellular space] <-> uracil [periplasm] | several | - | - | -
uracil transport in via proton symport, periplasmatic | H+ [periplasm] + uracil [periplasm] -> H+ [cytosol] + uracil [cytosol] | several | - | - | -
L-valine diffusion extracellular to periplasm | L-valine [extracellular space] <-> L-valine [periplasm] | several | - | - | -
L-valine transport via ABC system, periplasmatic | ATP [cytosol] + H2O [cytosol] + L-valine [periplasm] -> ADP [cytosol] + H+ [cytosol] + phosphate [cytosol] + L-valine [cytosol] | several | - | - | -
L-valine reversible transport via proton symport, periplasmatic | H+ [periplasm] + L-valine [periplasm] <-> H+ [cytosol] + L-valine [cytosol] | several | - | - | -
Xanthine diffusion extracellular to periplasm | Xanthine [extracellular space] <-> Xanthine [periplasm] | several | - | - | -
xanthine transport in via proton symport, periplasmatic | H+ [periplasm] + Xanthine [periplasm] -> H+ [cytosol] + Xanthine [cytosol] | several | - | - | -
xanthosine diffusion extracellular to periplasm | xanthosine [extracellular space] <-> xanthosine [periplasm] | several | - | - | -
Xanthosine transport via proton symport (periplasm), periplasmatic | H+ [periplasm] + xanthosine [periplasm] <-> H+ [cytosol] + xanthosine [cytosol] | several | - | - | -
aldehydo-D-xylose diffusion extracellular to periplasm | aldehydo-D-xylose [extracellular space] <-> aldehydo-D-xylose [periplasm] | several | - | - | -
D-xylose transport via ABC system, periplasmatic | ATP [cytosol] + H2O [cytosol] + aldehydo-D-xylose [periplasm] -> ADP [cytosol] + H+ [cytosol] + phosphate [cytosol] + aldehydo-D-xylose [cytosol] | several | - | - | -
D-Xylose Reversible Transport, periplasmatic | aldehydo-D-xylose [periplasm] <-> aldehydo-D-xylose [cytosol] | several | - | - | -
Zinc diffusion extracellular to periplasm | Zinc [extracellular space] <-> Zinc [periplasm] | several | - | - | -
zinc transport via ABC system, periplasmatic | ATP [cytosol] + H2O [cytosol] + Zinc [periplasm] -> ADP [cytosol] + H+ [cytosol] + phosphate [cytosol] + Zinc [cytosol] | several | 3.6.3.5 | - | -

Subsystem: Transport, periplasmatic